One subsystem of 571.706 (emmamglass/ProbioticsAndWomensHealth), a genome-scale metabolic model of Klebsiella oxytoca: 3 reactions and 3 genes.
The model file names no subsystems; reactions are grouped by the subsystem or pathway that their identifiers have in BiGG, VMH, KEGG or MetaCyc, so a group may be only a fragment of its pathway.
Gene identifiers with a prefix, such as koe:A225_1052, appear to be sequence matches in KEGG and can belong to other species.

1. Acyl-Coa Oxidase, EC 1.3.3.6
   Myristoyl-CoA + O2 → (2E)-Tetradecenoyl-CoA + H2O2  (cytosol)
   Genes: koe:A225_1052 or boz:DBV39_08730 or rop:ROP_26640

2. Acyl-Coa Oxidase, EC 1.3.3.6
   Palmitoyl-CoA + O2 → (2E)-Hexadecenoyl-CoA + H2O2  (cytosol)
   Genes: koe:A225_1052 or boz:DBV39_08730 or rop:ROP_26640

3. Acyl-Coa Oxidase, EC 1.3.3.6
   Hexanoyl-CoA + O2 → (2E)-Hexenoyl-CoA + H2O2  (cytosol)
   Genes: koe:A225_1052 or boz:DBV39_08730 or rop:ROP_26640

Genes: koe:A225_1052, boz:DBV39_08730, rop:ROP_26640

Subsystem: fatty acid beta-oxidation II (peroxisome)